Fatty acid elongation in Lacticaseibacillus rhamnosus
Subsystem of Lactobacillus rhamnosus strain Lrh15 (Tjmoutinho/Lactobacillus), a genome-scale metabolic model of Lacticaseibacillus rhamnosus. It holds 6 reactions and 1 gene.
The model file names no subsystems; reactions are grouped by the subsystem or pathway that their identifiers have in BiGG, VMH, KEGG or MetaCyc, so a group may be only a fragment of its pathway.

1. Hexanoyl-CoA:acetyl-CoA C-acyltransferase, EC 2.3.1.16
   Acetyl-CoA + Hexanoyl-CoA <-> CoA + 3-Oxooctanoyl-CoA  (cytosol)
   Genes: 47715_._147_._peg_._759

2. Octanoyl-CoA:acetyl-CoA C-acyltransferase, EC 2.3.1.16
   Acetyl-CoA + Octanoyl-CoA <-> CoA + 3-Oxodecanoyl-CoA  (cytosol)
   Genes: 47715_._147_._peg_._759

3. myristoyl-CoA:acetylCoA C-myristoyltransferase, EC 2.3.1.155, 2.3.1.16
   Acetyl-CoA + Myristoyl-CoA <-> CoA + 3-Oxopalmitoyl-CoA  (cytosol)
   Genes: 47715_._147_._peg_._759

4. Decanoyl-CoA:acetyl-CoA C-acyltransferase, EC 2.3.1.16
   Acetyl-CoA + Decanoyl-CoA <-> CoA + 3-Oxododecanoyl-CoA  (cytosol)
   Genes: 47715_._147_._peg_._759

5. butanoyl-CoA:acetyl-CoA C-butanoyltransferase, EC 2.3.1.16, 2.3.1.9
   Acetyl-CoA + Butyryl-CoA <-> CoA + 3-Oxohexanoyl-CoA  (cytosol)
   Genes: 47715_._147_._peg_._759 or 47715_._147_._peg_._759

6. Lauroyl-CoA:acetyl-CoA C-acyltransferase, EC 2.3.1.16
   Acetyl-CoA + Lauroyl-CoA <-> CoA + 3-Oxotetradecanoyl-CoA  (cytosol)
   Genes: 47715_._147_._peg_._759